Glyoxylate and dicarboxylate metabolism - Geobacillus sp. WCH70
KEGG pathway gwc00630
Organism: Geobacillus sp. WCH70 (Prokaryotes > Bacteria > Bacilli > Geobacillus)
Projected from a reference pathway through KEGG orthologs, so not all of it need apply to this organism.
Class: Metabolism > Carbohydrate metabolism

Glyoxylate cycle (module M00012, complete in this genome)
1) Acetyl-CoA + Oxaloacetate <=> Citrate. Citrate + CoA <=> Acetyl-CoA + H2O + Oxaloacetate (R00351, EC 2.3.3.1, 2.3.3.5). Catalysed by citrate synthase: GWCH70_2679.
2) Citrate <=> cis-Aconitate. Citrate <=> cis-Aconitate + H2O (R01325, EC 4.2.1.3). Catalysed by aconitate hydratase: GWCH70_1258.
3) cis-Aconitate <=> Isocitrate. Isocitrate <=> cis-Aconitate + H2O (R01900, EC 4.2.1.3). Catalysed by aconitate hydratase: GWCH70_1258.
4) Isocitrate => Glyoxylate. Isocitrate <=> Succinate + Glyoxylate (R00479, EC 4.1.3.1). Catalysed by isocitrate/methylisocitrate lyase: GWCH70_0665.
5) Acetyl-CoA + Glyoxylate <=> (S)-Malate. (S)-Malate + CoA <=> Acetyl-CoA + H2O + Glyoxylate (R00472, EC 2.3.3.9). Catalysed by malate synthase: GWCH70_1913.
6) (S)-Malate <=> Oxaloacetate. (S)-Malate + NAD+ <=> Oxaloacetate + NADH + H+ (R00342, EC 1.1.1.37). Catalysed by malate dehydrogenase: GWCH70_2677.

Propanoyl-CoA metabolism, propanoyl-CoA => succinyl-CoA (module M00741, partly present)
1) Propanoyl-CoA => (S)-Methylmalonyl-CoA. ATP + Propanoyl-CoA + HCO3- <=> ADP + Orthophosphate + (S)-Methylmalonyl-CoA (R01859, EC 6.4.1.3). Catalysed by propionyl-CoA carboxylase beta subunit: GWCH70_2284.
2) (S)-Methylmalonyl-CoA => (R)-Methylmalonyl-CoA. (R)-Methylmalonyl-CoA <=> (S)-Methylmalonyl-CoA (R02765, EC 5.1.99.1). Catalysed by methylmalonyl-CoA/ethylmalonyl-CoA epimerase: GWCH70_2285.
3) (R)-Methylmalonyl-CoA <=> Succinyl-CoA (R00833, EC 5.4.99.2). Catalysed by methylmalonyl-CoA mutase: GWCH70_2294, GWCH70_2295.

Further reactions
Acetyl-CoA => Acetoacetyl-CoA. 2 Acetyl-CoA <=> CoA + Acetoacetyl-CoA (R00238, EC 2.3.1.9). Catalysed by acetyl-CoA C-acetyltransferase: GWCH70_3344.
(R)-3-Hydroxybutanoyl-CoA => Crotonoyl-CoA. (R)-3-Hydroxybutanoyl-CoA <=> Crotonoyl-CoA + H2O (R03027, EC 4.2.1.55). Catalysed by 3-hydroxybutyryl-CoA dehydratase: GWCH70_2676.
(2S)-Ethylmalonyl-CoA <=> (2R)-Ethylmalonyl-CoA (R09979, EC 5.1.99.1). Catalysed by methylmalonyl-CoA/ethylmalonyl-CoA epimerase: GWCH70_2285.
2-Phosphoglycolate => Glycolate. 2-Phosphoglycolate + H2O <=> Glycolate + Orthophosphate (R01334, EC 3.1.3.18). Catalysed by phosphoglycolate phosphatase: GWCH70_1944.
Glycolate + Oxygen <=> Glyoxylate + Hydrogen peroxide (R00475, EC 1.1.3.15). Catalysed by glycolate dehydrogenase FAD-linked subunit: GWCH70_1914; glycolate dehydrogenase FAD-binding subunit: GWCH70_1916; glycolate dehydrogenase iron-sulfur subunit: GWCH70_1915.
Glycine => L-Serine. 5,10-Methylenetetrahydrofolate + Glycine + H2O <=> Tetrahydrofolate + L-Serine (R00945, EC 2.1.2.1). Catalysed by glycine hydroxymethyltransferase: GWCH70_3313.
Hydroxypyruvate => D-Glycerate. D-Glycerate + NAD+ <=> Hydroxypyruvate + NADH + H+ (R01388, EC 1.1.1.26). Catalysed by glyoxylate reductase: GWCH70_2897.
Glycine => Ammonia. Glycine + Tetrahydrofolate + NAD+ <=> 5,10-Methylenetetrahydrofolate + Ammonia + CO2 + NADH + H+ (R01221, EC 1.4.1.27). Catalysed by glycine cleavage system P protein (glycine dehydrogenase) subunit 1: GWCH70_2360; glycine cleavage system P protein (glycine dehydrogenase) subunit 2: GWCH70_2359; dihydrolipoyl dehydrogenase: GWCH70_0955, GWCH70_2306; glycine cleavage system T protein (aminomethyltransferase): GWCH70_2361; glycine cleavage system H protein: GWCH70_2933.
Formate <=> CO2. Formate + NAD+ <=> H+ + CO2 + NADH (R00519, EC 1.17.1.9). Catalysed by formate dehydrogenase major subunit: GWCH70_0464.
Glycolate => Glyoxylate. Glycolate + Acceptor <=> Glyoxylate + Reduced acceptor (R00476, EC 1.1.99.14). Catalysed by glycolate dehydrogenase FAD-linked subunit: GWCH70_1914; glycolate dehydrogenase FAD-binding subunit: GWCH70_1916; glycolate dehydrogenase iron-sulfur subunit: GWCH70_1915.
Glycolate <=> Glyoxylate. Glycolate + NAD+ <=> Glyoxylate + NADH + H+ (R00717, EC 1.1.1.26). Catalysed by glyoxylate reductase: GWCH70_2897.
L-Glutamate => L-Glutamine. ATP + L-Glutamate + Ammonia <=> ADP + Orthophosphate + L-Glutamine (R00253, EC 6.3.1.2). Catalysed by glutamine synthetase: GWCH70_1235.
Hydroxypyruvate <=> 2-Hydroxy-3-oxopropanoate (R01394, EC 5.3.1.22). Catalysed by hydroxypyruvate isomerase: GWCH70_1918.
D-Glycerate => 2-Phospho-D-glycerate. D-Glycerate + ATP <=> 2-Phospho-D-glycerate + ADP (R08572, EC 2.7.1.165). Catalysed by glycerate 2-kinase: GWCH70_3398.
Acetate => Acetyl-CoA. ATP + Acetate + CoA <=> AMP + Diphosphate + Acetyl-CoA (R00235, EC 6.2.1.1). Catalysed by acetyl-CoA synthetase: GWCH70_2705, GWCH70_2716, GWCH70_2729.
N-Formylderivatives => Formate. Formamide + H2O <=> Formate + Ammonia (R00524, EC 3.5.1.49). Catalysed by formamidase: GWCH70_1338.
N-Formylderivatives => Formate. 10-Formyltetrahydrofolate + H2O <=> Formate + Tetrahydrofolate (R00944, EC 3.5.1.10). Catalysed by formyltetrahydrofolate deformylase: GWCH70_1631.
N-Formylderivatives => Formate. L-Formylkynurenine + H2O <=> Formate + L-Kynurenine (R01959, EC 3.5.1.9). Catalysed by arylformamidase: GWCH70_2278.

Compounds on the reference map, across all species
Oxygen; CO2; Ammonia; Pyruvate; Acetyl-CoA; L-Glutamate; 2-Oxoglutarate; Hydrogen peroxide; Acetate; Oxaloacetate; Glycine; Succinate; Glyoxylate; L-Aspartate; Formate; L-Glutamine; L-Serine; Succinyl-CoA; Propanoyl-CoA; Glycerone phosphate; Butanoyl-CoA; (S)-Malate; Citrate; Glycolate; Hydroxypyruvate; 3-Phospho-D-glycerate; Oxalate; D-Glycerate; Glycolaldehyde; Isocitrate; Oxalyl-CoA; Acetoacetyl-CoA; cis-Aconitate; meso-Tartaric acid; 2-Phospho-D-glycerate; (S)-Methylmalonyl-CoA; Formyl-CoA; Crotonoyl-CoA; Pentanoyl-CoA; (R,R)-Tartaric acid; Dihydroxyfumarate; 2-Phosphoglycolate; 4-Hydroxy-2-oxoglutarate; 2-Hydroxy-3-oxopropanoate; D-Ribulose 1,5-bisphosphate; (R)-Methylmalonyl-CoA; Ethylene glycol; Mesaconate; 3-Ethylmalate; 3-Oxalomalate; 3-Propylmalate; Formyl phosphate; 2-Hydroxy-3-oxoadipate; 2-Hydroxy-3-oxosuccinate; trans-2,3-Epoxysuccinate; (R)-3-Hydroxybutanoyl-CoA; L-threo-3-Methylaspartate; L-Malyl-CoA; Iminoaspartate; L-erythro-3-Methylmalyl-CoA; 2-Methylfumaryl-CoA; N-Formylderivatives; (2S)-Ethylmalonyl-CoA; (2S)-Methylsuccinyl-CoA; D-erythro-3-Hydroxyaspartate; (2R)-Ethylmalonyl-CoA; D-Ribulose 1-phosphate

Modules complete in this genome
Glyoxylate cycle (M00012)
Glycine cleavage system (M00621)

Related pathways
Glycolysis / Gluconeogenesis; Citrate cycle (TCA cycle); Pentose phosphate pathway; Ascorbate and aldarate metabolism; Fatty acid degradation; Purine metabolism; Alanine, aspartate and glutamate metabolism; Glycine, serine and threonine metabolism; Cysteine and methionine metabolism; Pyruvate metabolism; Carbon fixation by Calvin cycle; Vitamin B6 metabolism; Nitrogen metabolism
